AGORA2 Parabacteroides sp ASF519: Pyruvate metabolism
Organism: Parabacteroides sp ASF519
14 reactions and 16 genes.
Reactions are grouped by the subsystem they have in other AGORA2 strains.

reaction | equation | compartment | EC | gene rule | PMID
alcohol dehydrogenase (butanol) | butanol + NAD+ ⇌ Butanal + H+ + NADH | cytoplasm | 1.1.1.- | unknown gene and C825_RS23930 | -
D-Lactate dehydrogenase irreversible | 2 Ferricytochrome c + D-lactate → 2 Ferrocytochrome C + 2 H+ + Pyruvate | cytoplasm | 1.1.2.4, 1.1.2.5 | C825_RS22850 | -
D-Lactate Dehydrogenase | D-lactate + NAD+ ⇌ H+ + NADH + Pyruvate | cytoplasm | 1.1.1.28 | C825_RS22850 | -
pyruvate formate lyase | CoA + Pyruvate → Acetyl-CoA + Formate | cytoplasm | 2.3.1.54 | C825_RS22285 or C825_RS06055 or C825_RS22290 or C825_RS06050 | -
Acetyl-CoA:carbon-dioxide ligase (ADP-forming) | Acetyl-CoA + Carboxybiotin-carboxyl-carrier protein → Holocarboxylase (biotin covalent bound to Lys residue of apoC) + Malonyl-CoA | cytoplasm | 6.4.1.2 | (C825_RS23520 or C825_RS21735) and (C825_RS21735 or C825_RS23520) | -
Pyruvate-flavodoxin oxidoreductase (EC 1.2.7.-) | Acetyl-CoA + CO2 + Reduced ferredoxin ⇌ CoA + Oxidized ferredoxin + H+ + Pyruvate | cytoplasm | 1.2.7.1 | C825_RS19780 | -
pyruvate oxidase | H2O + Pyruvate + Ubiquinone-8 → Acetate + CO2 + Ubiquinol-8 | cytoplasm | 1.2.2.2 | C825_RS25130 | -
acetate kinase | Acetate + ATP ⇌ Acetyl phosphate + ADP | cytoplasm | 2.7.2.1 | C825_RS07380 | -
phosphotransacetylase | Acetyl-CoA + phosphate ⇌ Acetyl phosphate + CoA | cytoplasm | 2.3.1.8 | C825_RS07385 | -
Lactaldehyde Dehydrogenase | H2O + (S)-lactaldehyde + NAD+ → 2 H+ + L-lactate + NADH | cytoplasm | 1.2.1.22 | C825_RS25420 | -
D-lactate dehydrogenase | D-lactate + Ubiquinone-8 → Pyruvate + Ubiquinol-8 | cytoplasm | 1.1.2.4 | C825_RS22850 | -
Malic Enzyme (NADP) | L-malate + NADP+ → CO2 + NADPH + Pyruvate | cytoplasm | 1.1.1.40 | C825_RS21610 | -
Methylglyoxal Synthase | Dihydroxyacetone phosphate → methylglyoxal + phosphate | cytoplasm | 4.2.3.3 | C825_RS16400 | -
Lactoylglutathione Lyase | Reduced glutathione + methylglyoxal → (R)-S-lactoylglutathionate(1-) | cytoplasm | 4.4.1.5 | C825_RS15070 | -

Genes: C825_RS23520, C825_RS21735, C825_RS07380, C825_RS23930, C825_RS22850, C825_RS25420, C825_RS15070, C825_RS21610, C825_RS16400, C825_RS22285, C825_RS06055, C825_RS22290, C825_RS06050, C825_RS19780, C825_RS25130, C825_RS07385